One subsystem of Lactobacillus reuteri strain 484_39 (Tjmoutinho/Lactobacillus), a genome-scale metabolic model of Limosilactobacillus reuteri: 9 reactions and 6 genes.
The model file names no subsystems; reactions are grouped by the subsystem or pathway that their identifiers have in BiGG, VMH, KEGG or MetaCyc, so a group may be only a fragment of its pathway.

reaction | equation | compartment | EC | gene rule | PMID
5,10-methylenetetrahydrofolate:NADP+ oxidoreductase | NADP + 5-10-Methylenetetrahydrofolate <-> NADPH + 5-10-Methenyltetrahydrofolate | cytosol | 1.5.1.5 | 1598_._178_._peg_._1690 and 1598_._178_._peg_._1690 | -
5,10-Methenyltetrahydrofolate 5-hydrolase(decyclizing) | H2O + 5-10-Methenyltetrahydrofolate <-> H+ + 10-Formyltetrahydrofolate | cytosol | 3.5.4.9 | 1598_._178_._peg_._1216 or (1598_._178_._peg_._1690 and 1598_._178_._peg_._1690) | -
Formate:tetrahydrofolate ligase (ADP-forming) | ATP + Formate + Tetrahydrofolate <-> ADP + Phosphate + 10-Formyltetrahydrofolate | cytosol | 6.3.4.3 | 1598_._178_._peg_._1216 | -
rxn03005 | 2 H+ + Tetrahydrofolate + N-Formyl-GAR <-> H2O + 5-10-Methenyltetrahydrofolate + GAR | cytosol | 2.1.2.2 | 1598_._178_._peg_._1236 | -
S-Aminomethyldihydrolipoylprotein:(6S)-tetrahydrofolate aminomethyltransferase (ammonia-forming) | H2O + 5-10-Methenyltetrahydrofolate <-> H+ + 5-Formyltetrahydrofolate | cytosol | 2.1.2.10 | 1598_._178_._peg_._1236 | -
5-Formyltetrahydrofolate:L-glutamate N-formiminotransferase | L-Glutamate + 5-Formyltetrahydrofolate <-> H+ + Tetrahydrofolate + N-Formyl-L-glutamate | cytosol | 2.1.2.5 | 1598_._178_._peg_._1678 | -
5,6,7,8-Tetrahydrofolate:NADP+ oxidoreductase | NADP + Tetrahydrofolate <-> NADPH + H+ + Dihydrofolate | cytosol | 1.5.1.3 | 1598_._178_._peg_._892 | -
Dihydrofolate:NADP+ oxidoreductase | NADP + Dihydrofolate <-> NADPH + H+ + Folate | cytosol | 1.5.1.3 | 1598_._178_._peg_._892 | -
5-Formyltetrahydrofolate cyclo-ligase (ADP-forming) | ATP + 5-Formyltetrahydrofolate -> ADP + Phosphate + 5-10-Methenyltetrahydrofolate | cytosol | 6.3.3.2 | 1598_._178_._peg_._1938 | -

Subsystem: One carbon pool by folate